Pathway: 2-Oxocarboxylic acid metabolism - Lactobacillus acidophilus FSI4
KEGG pathway laf01210
Organism: Lactobacillus acidophilus FSI4 (Prokaryotes > Bacteria > Bacilli > Lactobacillus)
Derived from the reference map by orthology, which does not show that the pathway is active here.
Class: Pathway map

Reactions:
- 3-Methyl-2-oxobutanoic acid <=> L-Valine. L-Valine + 2-Oxoglutarate <=> 3-Methyl-2-oxobutanoic acid + L-Glutamate (R01214, EC 2.6.1.42). Catalysed by branched-chain amino acid aminotransferase: ilvE (SD55_1330).
- (S)-3-Methyl-2-oxopentanoic acid <=> L-Isoleucine. L-Isoleucine + 2-Oxoglutarate <=> (S)-3-Methyl-2-oxopentanoic acid + L-Glutamate (R02199, EC 2.6.1.42). Catalysed by branched-chain amino acid aminotransferase: ilvE.
- L-Aspartate => 4-Phospho-L-aspartate. ATP + L-Aspartate <=> ADP + 4-Phospho-L-aspartate (R00480, EC 2.7.2.4). Catalysed by aspartate kinase: SD55_0872.
- 4-Phospho-L-aspartate => L-Aspartate 4-semialdehyde. L-Aspartate 4-semialdehyde + Orthophosphate + NADP+ <=> 4-Phospho-L-aspartate + NADPH + H+ (R02291, EC 1.2.1.11). Catalysed by aspartate-semialdehyde dehydrogenase: SD55_0879.
- 2-Oxobutanoate <=> (S)-2-Aminobutanoate. (S)-2-Aminobutanoate + 2-Oxoglutarate <=> 2-Oxobutanoate + L-Glutamate (R10991, EC 2.6.1.42). Catalysed by branched-chain amino acid aminotransferase: ilvE.
- 4-Methyl-2-oxopentanoate <=> L-Leucine. L-Leucine + 2-Oxoglutarate <=> 4-Methyl-2-oxopentanoate + L-Glutamate (R01090, EC 2.6.1.42). Catalysed by branched-chain amino acid aminotransferase: ilvE.
- Links 2-Oxo-5-methylthiopentanoic acid and Homomethionine. 2-Oxo-5-methylthiopentanoic acid + L-Amino acid <=> Homomethionine + 2-Oxo acid (R08622, EC 2.6.1.-). Catalysed by branched-chain amino acid aminotransferase: ilvE.
- Links 2-Oxo-6-methylthiohexanoic acid and Dihomomethionine. 2-Oxo-6-methylthiohexanoic acid + L-Amino acid <=> Dihomomethionine + 2-Oxo acid (R08626, EC 2.6.1.-). Catalysed by branched-chain amino acid aminotransferase: ilvE.
